AGORA2 Acinetobacter radioresistens TG02010: Pentose phosphate pathway
Organism: Acinetobacter radioresistens TG02010
13 reactions and 12 genes.

reaction | equation | compartment | EC | gene rule | PMID
DRBK: Deoxyribokinase | ATP + 2-deoxy-D-ribose => 2-deoxy-D-ribose 5-phosphate(2-) + ADP + proton | cytosol | 2.7.1.15 | B802_RS0109770 | -
r0570: 2-Deoxy-D-Ribose 1-Phosphate 1, 5-Phosphomutase Ec:5.4.2.7 | 2-Deoxy-D-ribose 1-phosphate <=> 2-deoxy-D-ribose 5-phosphate(2-) | cytosol | 5.4.2.7 | B802_RS0112995 | -
FBA3: Sedoheptulose 1,7-bisphosphate D-glyceraldehyde-3-phosphate-lyase | Sedoheptulose 1,7-bisphosphate <=> Dihydroxyacetone phosphate + D-Erythrose 4-phosphate | cytosol | 4.1.2.13 | B802_RS0101210 | -
TALA: Transaldolase | Glyceraldehyde 3-phosphate + Sedoheptulose 7-phosphate <=> D-Erythrose 4-phosphate + D-Fructose 6-phosphate | cytosol | 2.2.1.2 | 1221310.3.255_41.peg | -
TKT2: Transketolase | D-Erythrose 4-phosphate + D-xylulose 5-phosphate(2-) <=> D-Fructose 6-phosphate + Glyceraldehyde 3-phosphate | cytosol | 2.2.1.1 | 1221310.3.278_42.peg | -
TDPGAT: D-xylulose-5-phosphate:thiamin diphosphate glycolaldehydetransferase | proton + Thiamine diphosphate + D-xylulose 5-phosphate(2-) <=> alpha,beta-Dihydroxyethyl-ThDP + Glyceraldehyde 3-phosphate | cytosol | - | WP_005407177.1 | -
TKT1: Transketolase | alpha-D-Ribose 5-phosphate + D-xylulose 5-phosphate(2-) <=> Glyceraldehyde 3-phosphate + Sedoheptulose 7-phosphate | cytosol | 2.2.1.1 | 1221310.3.278_42.peg | -
GLCDepp: Glucose dehydrogenase (ubiquinone-8 as acceptor), periplasmatic | D-glucose [periplasm] + Water [periplasm] + Ubiquinone-8 [cytosol] => D-gluconate [periplasm] + proton [periplasm] + Ubiquinol-8 [cytosol] | several | - | - | -
PPM: Phosphopentomutase | alpha-D-Ribose 1-phosphate <=> alpha-D-Ribose 5-phosphate | cytosol | 5.4.2.-, 5.4.2.2, 5.4.2.7 | B802_RS0112995 | -
PRPPS: Phosphoribosylpyrophosphate Synthetase | ATP + alpha-D-Ribose 5-phosphate <=> AMP + proton + 5-Phospho-alpha-D-ribose 1-diphosphate | cytosol | 2.7.6.1 | DOM24_RS03350 [WP_005015785.1] or B802_RS0107910 | -
RBK: Ribokinase | ATP + D-ribose => ADP + proton + alpha-D-Ribose 5-phosphate | cytosol | 2.7.1.15 | B802_RS0109770 | -
RBK_D: D-Ribulokinase | ATP + D-ribulose => ADP + proton + D-ribulose 5-phosphate(2-) | cytosol | 2.7.1.47 | B802_RS0101365 or WP_005026310.1 | -
RPE: Ribulose 5-Phosphate 3-Epimerase | D-ribulose 5-phosphate(2-) <=> D-xylulose 5-phosphate(2-) | cytosol | 5.1.3.1 | B802_RS0107450 or WP_005027700.1 | -

Genes: B802_RS0109770, B802_RS0101210, B802_RS0112995, DOM24_RS03350, B802_RS0107910, B802_RS0101365, WP_005026310.1, B802_RS0107450, WP_005027700.1, 1221310.3.255_41.peg, WP_005407177.1, 1221310.3.278_42.peg